A KEGG organism pathway
Organism: Roseobacter ponti (Prokaryotes > Bacteria > Alphaproteobacteria > Roseobacter) (part 1 of 3)
Projected from a reference pathway through KEGG orthologs, so not all of it need apply to this organism.

Reaction sequence 1
1) Pyruvate <=> (S)-2-Acetolactate. (S)-2-Acetolactate + CO2 <=> 2 Pyruvate (R00226, EC 2.2.1.6). Catalysed by acetolactate synthase I/II/III large subunit: G3256_09685, G3256_14925, G3256_15065; acetolactate synthase I/III small subunit: ilvN (G3256_09690).
2) (S)-2-Acetolactate <=> 3-Hydroxy-3-methyl-2-oxobutanoic acid (R05071, EC 1.1.1.86). Catalysed by ketol-acid reductoisomerase: ilvC (G3256_12995).
3) 3-Hydroxy-3-methyl-2-oxobutanoic acid <=> (R)-2,3-Dihydroxy-3-methylbutanoate. (R)-2,3-Dihydroxy-3-methylbutanoate + NADP+ <=> 3-Hydroxy-3-methyl-2-oxobutanoic acid + NADPH + H+ (R04440, EC 1.1.1.86). Catalysed by ketol-acid reductoisomerase: ilvC.
* Alternative to steps 2-3: (S)-2-Acetolactate => (R)-2,3-Dihydroxy-3-methylbutanoate. (R)-2,3-Dihydroxy-3-methylbutanoate + NADP+ <=> (S)-2-Acetolactate + NADPH + H+ (R04439, EC 1.1.1.86). Catalysed by ketol-acid reductoisomerase: ilvC.
4) (R)-2,3-Dihydroxy-3-methylbutanoate <=> 3-Methyl-2-oxobutanoic acid. (R)-2,3-Dihydroxy-3-methylbutanoate <=> 3-Methyl-2-oxobutanoic acid + H2O (R04441, EC 4.2.1.9). Catalysed by dihydroxy-acid dehydratase: ilvD (G3256_00955).
5) 3-Methyl-2-oxobutanoic acid <=> L-Valine. L-Valine + 2-Oxoglutarate <=> 3-Methyl-2-oxobutanoic acid + L-Glutamate (R01214, EC 2.6.1.42). Catalysed by branched-chain amino acid aminotransferase: G3256_15175, G3256_17930, G3256_18130.
6) New starting compound: 2-Oxobutanoate <=> (S)-2-Aceto-2-hydroxybutanoate. Pyruvate + 2-Oxobutanoate <=> (S)-2-Aceto-2-hydroxybutanoate + CO2 (R08648, EC 2.2.1.6). Catalysed by acetolactate synthase I/II/III large subunit: G3256_09685, G3256_14925, G3256_15065; acetolactate synthase I/III small subunit: ilvN.
7) (S)-2-Aceto-2-hydroxybutanoate <=> (R)-3-Hydroxy-3-methyl-2-oxopentanoate (R05069, EC 1.1.1.86). Catalysed by ketol-acid reductoisomerase: ilvC.
8) (R)-3-Hydroxy-3-methyl-2-oxopentanoate <=> (R)-2,3-Dihydroxy-3-methylpentanoate. (R)-2,3-Dihydroxy-3-methylpentanoate + NADP+ <=> (R)-3-Hydroxy-3-methyl-2-oxopentanoate + NADPH + H+ (R05068, EC 1.1.1.86). Catalysed by ketol-acid reductoisomerase: ilvC.
9) (R)-2,3-Dihydroxy-3-methylpentanoate <=> (S)-3-Methyl-2-oxopentanoic acid. (R)-2,3-Dihydroxy-3-methylpentanoate <=> (S)-3-Methyl-2-oxopentanoic acid + H2O (R05070, EC 4.2.1.9). Catalysed by dihydroxy-acid dehydratase: ilvD.
10) (S)-3-Methyl-2-oxopentanoic acid <=> L-Isoleucine. L-Isoleucine + 2-Oxoglutarate <=> (S)-3-Methyl-2-oxopentanoic acid + L-Glutamate (R02199, EC 2.6.1.42). Catalysed by branched-chain amino acid aminotransferase: G3256_15175, G3256_17930, G3256_18130.

Reaction sequence 2
1) D-Glyceraldehyde 3-phosphate + Pyruvate <=> 1-Deoxy-D-xylulose 5-phosphate. Pyruvate + D-Glyceraldehyde 3-phosphate <=> 1-Deoxy-D-xylulose 5-phosphate + CO2 (R05636, EC 2.2.1.7). Catalysed by 1-deoxy-D-xylulose-5-phosphate synthase: dxs (G3256_17955), dxs (G3256_18710).
2) 1-Deoxy-D-xylulose 5-phosphate <=> 2-C-Methyl-D-erythritol 4-phosphate. 2-C-Methyl-D-erythritol 4-phosphate + NADP+ <=> 1-Deoxy-D-xylulose 5-phosphate + NADPH + H+ (R05688, EC 1.1.1.267). Catalysed by 1-deoxy-D-xylulose-5-phosphate reductoisomerase: G3256_09410.
3) 2-C-Methyl-D-erythritol 4-phosphate <=> 4-(Cytidine 5'-diphospho)-2-C-methyl-D-erythritol. 2-C-Methyl-D-erythritol 4-phosphate + CTP <=> 4-(Cytidine 5'-diphospho)-2-C-methyl-D-erythritol + Diphosphate (R05633, EC 2.7.7.60). Catalysed by 2-C-methyl-D-erythritol 4-phosphate cytidylyltransferase: ispD (G3256_09170).
4) 4-(Cytidine 5'-diphospho)-2-C-methyl-D-erythritol <=> 2-Phospho-4-(cytidine 5'-diphospho)-2-C-methyl-D-erythritol. 4-(Cytidine 5'-diphospho)-2-C-methyl-D-erythritol + ATP <=> 2-Phospho-4-(cytidine 5'-diphospho)-2-C-methyl-D-erythritol + ADP (R05634, EC 2.7.1.148). Catalysed by 4-diphosphocytidyl-2-C-methyl-D-erythritol kinase: G3256_14400.
5) 2-Phospho-4-(cytidine 5'-diphospho)-2-C-methyl-D-erythritol <=> 2-C-Methyl-D-erythritol 2,4-cyclodiphosphate. 2-Phospho-4-(cytidine 5'-diphospho)-2-C-methyl-D-erythritol <=> 2-C-Methyl-D-erythritol 2,4-cyclodiphosphate + CMP (R05637, EC 4.6.1.12). Catalysed by 2-C-methyl-D-erythritol 2,4-cyclodiphosphate synthase: G3256_09175.
6) 2-C-Methyl-D-erythritol 2,4-cyclodiphosphate <=> 1-Hydroxy-2-methyl-2-butenyl 4-diphosphate. 2-C-Methyl-D-erythritol 2,4-cyclodiphosphate + 2 Reduced ferredoxin <=> 1-Hydroxy-2-methyl-2-butenyl 4-diphosphate + H2O + 2 Oxidized ferredoxin (R08689, EC 1.17.7.1). Catalysed by (E)-4-hydroxy-3-methylbut-2-enyl-diphosphate synthase: ispG (G3256_09755). Alternatively: 1-Hydroxy-2-methyl-2-butenyl 4-diphosphate + H2O + Oxidized flavodoxin <=> 2-C-Methyl-D-erythritol 2,4-cyclodiphosphate + Reduced flavodoxin (R10859, EC 1.17.7.3). Catalysed by (E)-4-hydroxy-3-methylbut-2-enyl-diphosphate synthase: ispG.
7) 1-Hydroxy-2-methyl-2-butenyl 4-diphosphate <=> Isopentenyl diphosphate. 1-Hydroxy-2-methyl-2-butenyl 4-diphosphate + 2 Reduced ferredoxin + 2 H+ <=> Isopentenyl diphosphate + 2 Oxidized ferredoxin + H2O (R05884, EC 1.17.7.4). Catalysed by 4-hydroxy-3-methylbut-2-en-1-yl diphosphate reductase: ispH (G3256_02585).
8) Isopentenyl diphosphate <=> Dimethylallyl diphosphate (R01123, EC 5.3.3.2). Catalysed by isopentenyl-diphosphate Delta-isomerase: idi (G3256_18950).

Reaction sequence 3
1) Phosphoenolpyruvate + D-Erythrose 4-phosphate <=> 2-Dehydro-3-deoxy-D-arabino-heptonate 7-phosphate. Phosphoenolpyruvate + D-Erythrose 4-phosphate + H2O <=> 2-Dehydro-3-deoxy-D-arabino-heptonate 7-phosphate + Orthophosphate (R01826, EC 2.5.1.54). Catalysed by 3-deoxy-7-phosphoheptulonate synthase: G3256_08685.
2) 2-Dehydro-3-deoxy-D-arabino-heptonate 7-phosphate <=> 3-Dehydroquinate. 2-Dehydro-3-deoxy-D-arabino-heptonate 7-phosphate <=> 3-Dehydroquinate + Orthophosphate (R03083, EC 4.2.3.4). Catalysed by 3-dehydroquinate synthase: G3256_09480.
3) 3-Dehydroquinate <=> 3-Dehydroshikimate. 3-Dehydroquinate <=> 3-Dehydroshikimate + H2O (R03084, EC 4.2.1.10). Catalysed by 3-dehydroquinate dehydratase II: aroQ (G3256_08595).
4) 3-Dehydroshikimate <=> Shikimate. Shikimate + NADP+ <=> 3-Dehydroshikimate + NADPH + H+ (R02413, EC 1.1.1.25). Catalysed by shikimate dehydrogenase: G3256_00360.
5) Shikimate <=> Shikimate 3-phosphate. ATP + Shikimate <=> ADP + Shikimate 3-phosphate (R02412, EC 2.7.1.71). Catalysed by shikimate kinase: G3256_09485.
6) Shikimate 3-phosphate <=> 5-O-(1-Carboxyvinyl)-3-phosphoshikimate. Phosphoenolpyruvate + Shikimate 3-phosphate <=> Orthophosphate + 5-O-(1-Carboxyvinyl)-3-phosphoshikimate (R03460, EC 2.5.1.19). Catalysed by 3-phosphoshikimate 1-carboxyvinyltransferase: aroA (G3256_13610).
7) 5-O-(1-Carboxyvinyl)-3-phosphoshikimate <=> Chorismate. 5-O-(1-Carboxyvinyl)-3-phosphoshikimate <=> Chorismate + Orthophosphate (R01714, EC 4.2.3.5). Catalysed by chorismate synthase: aroC (G3256_17905).

Reaction sequence 4
1) Chorismate <=> Anthranilate. Chorismate + Ammonia <=> Anthranilate + Pyruvate + H2O (R00985, EC 4.1.3.27). Catalysed by anthranilate synthase component I: G3256_07050; anthranilate synthase component II: G3256_07030. Alternatively: Chorismate + L-Glutamine <=> Anthranilate + Pyruvate + L-Glutamate (R00986, EC 4.1.3.27). Catalysed by anthranilate synthase component I: G3256_07050; anthranilate synthase component II: G3256_07030.
2) Anthranilate <=> N-(5-Phospho-D-ribosyl)anthranilate. N-(5-Phospho-D-ribosyl)anthranilate + Diphosphate <=> Anthranilate + 5-Phospho-alpha-D-ribose 1-diphosphate (R01073, EC 2.4.2.18). Catalysed by anthranilate phosphoribosyltransferase: trpD (G3256_07025).
3) N-(5-Phospho-D-ribosyl)anthranilate <=> 1-(2-Carboxyphenylamino)-1-deoxy-D-ribulose 5-phosphate (R03509, EC 5.3.1.24). Catalysed by phosphoribosylanthranilate isomerase: G3256_13565.
4) 1-(2-Carboxyphenylamino)-1-deoxy-D-ribulose 5-phosphate <=> Indoleglycerol phosphate. 1-(2-Carboxyphenylamino)-1-deoxy-D-ribulose 5-phosphate <=> Indoleglycerol phosphate + CO2 + H2O (R03508, EC 4.1.1.48). Catalysed by indole-3-glycerol phosphate synthase: trpC (G3256_07015).
5) Indoleglycerol phosphate <=> L-Tryptophan. L-Serine + Indoleglycerol phosphate <=> L-Tryptophan + D-Glyceraldehyde 3-phosphate + H2O (R02722, EC 4.2.1.20). Catalysed by tryptophan synthase alpha chain: G3256_13500; tryptophan synthase beta chain: trpB (G3256_13560).

Reaction sequence 5 (genes listed for only part of it)
1) Geranylgeranyl diphosphate <=> Prephytoene diphosphate. 2 Geranylgeranyl diphosphate <=> Diphosphate + Prephytoene diphosphate (R02065, EC 2.5.1.32). Catalysed by 15-cis-phytoene synthase: G3256_07150, G3256_18620.
2) Prephytoene diphosphate <=> 15-cis-Phytoene. Prephytoene diphosphate <=> Diphosphate + 15-cis-Phytoene (R04218, EC 2.5.1.32). Catalysed by 15-cis-phytoene synthase: G3256_07150, G3256_18620.
3) 15-cis-Phytoene <=> 15,9'-dicis-Phytofluene. Reaction R09653. No gene is listed for this step.
4) 15,9'-dicis-Phytofluene <=> 9,15,9'-tricis-zeta-Carotene. Reaction R09654. No gene is listed for this step.
5) 9,15,9'-tricis-zeta-Carotene <=> 9,9'-dicis-zeta-Carotene. Reaction R09655. No gene is listed for this step.
6) 9,9'-dicis-zeta-Carotene <=> 7,9,9'-tricis-Neurosporene. Reaction R09656. No gene is listed for this step.
7) 7,9,9'-tricis-Neurosporene <=> 7,9,7',9'-tetracis-Lycopene. Reaction R09658. No gene is listed for this step.
8) 7,9,7',9'-tetracis-Lycopene <=> Lycopene. Reaction R07512. No gene is listed for this step.
9) From the product of step 2: 15-cis-Phytoene <=> all-trans-Phytofluene. 15-cis-Phytoene + Acceptor <=> all-trans-Phytofluene + Reduced acceptor (R09692, EC 1.3.99.28, 1.3.99.29, 1.3.99.31). Catalysed by phytoene desaturase: G3256_18610.
10) all-trans-Phytofluene <=> all-trans-zeta-Carotene. all-trans-Phytofluene + Acceptor <=> all-trans-zeta-Carotene + Reduced acceptor (R04787, EC 1.3.99.28, 1.3.99.29, 1.3.99.31). Catalysed by phytoene desaturase: G3256_18610.
11) all-trans-zeta-Carotene <=> all-trans-Neurosporene. all-trans-zeta-Carotene + Reduced acceptor + Oxygen <=> all-trans-Neurosporene + 2 H2O + Acceptor (R04798, EC 1.3.99.26, 1.3.99.28, 1.3.99.31). Catalysed by phytoene desaturase: G3256_18610.
12) all-trans-Neurosporene <=> Lycopene. all-trans-Neurosporene + Reduced acceptor + Oxygen <=> Lycopene + Acceptor + 2 H2O (R04800, EC 1.3.99.26, 1.3.99.31). Catalysed by phytoene desaturase: G3256_18610.

Reaction sequence 6
1) Lycopene <=> 1-Hydroxy-1,2-dihydrolycopene. Lycopene + H2O <=> 1-Hydroxy-1,2-dihydrolycopene (R07519, EC 4.2.1.131). Catalysed by carotenoid 1,2-hydratase: G3256_18635.
2) 1-Hydroxy-1,2-dihydrolycopene <=> 3,4-Dehydrorhodopin. 1-Hydroxy-1,2-dihydrolycopene + Acceptor <=> 3,4-Dehydrorhodopin + Reduced acceptor (R07520, EC 1.3.99.27). Catalysed by 1-hydroxycarotenoid 3,4-desaturase: crtI (G3256_18640).
3) 3,4-Dehydrorhodopin <=> Anhydrorhodovibrin. 3,4-Dehydrorhodopin + S-Adenosyl-L-methionine <=> Anhydrorhodovibrin + S-Adenosyl-L-homocysteine (R07521, EC 2.1.1.210). Catalysed by demethylspheroidene O-methyltransferase: G3256_18650.
4) Anhydrorhodovibrin <=> Rhodovibrin. Anhydrorhodovibrin + H2O <=> Rhodovibrin (R07522, EC 4.2.1.131). Catalysed by carotenoid 1,2-hydratase: G3256_18635.
5) Rhodovibrin <=> Hydroxyspirilloxanthin (R07523, EC 1.3.99.27). Catalysed by 1-hydroxycarotenoid 3,4-desaturase: crtI.
6) Hydroxyspirilloxanthin <=> Spirilloxanthin. Hydroxyspirilloxanthin + S-Adenosyl-L-methionine <=> Spirilloxanthin + S-Adenosyl-L-homocysteine (R07524, EC 2.1.1.210). Catalysed by demethylspheroidene O-methyltransferase: G3256_18650.

Reaction sequence 7
1) 3-Methyl-2-oxobutanoic acid + Acetyl-CoA <=> alpha-Isopropylmalate. alpha-Isopropylmalate + CoA <=> Acetyl-CoA + 3-Methyl-2-oxobutanoic acid + H2O (R01213, EC 2.3.3.13). Catalysed by 2-isopropylmalate synthase: G3256_02175, G3256_07140.
2) alpha-Isopropylmalate <=> (2R,3S)-3-Isopropylmalate. alpha-Isopropylmalate <=> 2-Isopropylmaleate + H2O (R03968, EC 4.2.1.33). Catalysed by 3-isopropylmalate/(R)-2-methylmalate dehydratase large subunit: leuC (G3256_17520); 3-isopropylmalate/(R)-2-methylmalate dehydratase small subunit: leuD (G3256_17540). Then: (2R,3S)-3-Isopropylmalate <=> 2-Isopropylmaleate + H2O (R04001, EC 4.2.1.33). Catalysed by 3-isopropylmalate/(R)-2-methylmalate dehydratase large subunit: leuC; 3-isopropylmalate/(R)-2-methylmalate dehydratase small subunit: leuD.
3) (2R,3S)-3-Isopropylmalate => 4-Methyl-2-oxopentanoate. (2R,3S)-3-Isopropylmalate + NAD+ <=> (2S)-2-Isopropyl-3-oxosuccinate + NADH + H+ (R04426, EC 1.1.1.85). Catalysed by 3-isopropylmalate dehydrogenase: G3256_03955, leuB (G3256_17560). Then: 4-Methyl-2-oxopentanoate + CO2 <=> (2S)-2-Isopropyl-3-oxosuccinate (R01652). Non-enzymatic.

Reaction sequence 8
1) Dimethylallyl diphosphate + Isopentenyl diphosphate <=> Geranyl diphosphate. Dimethylallyl diphosphate + Isopentenyl diphosphate <=> Diphosphate + Geranyl diphosphate (R01658, EC 2.5.1.1). Catalysed by farnesyl diphosphate synthase: G3256_17950; geranylgeranyl diphosphate synthase, type II: G3256_18645.
2) Geranyl diphosphate + Isopentenyl diphosphate <=> trans,trans-Farnesyl diphosphate. Geranyl diphosphate + Isopentenyl diphosphate <=> Diphosphate + trans,trans-Farnesyl diphosphate (R02003, EC 2.5.1.10). Catalysed by farnesyl diphosphate synthase: G3256_17950; geranylgeranyl diphosphate synthase, type II: G3256_18645.
3) trans,trans-Farnesyl diphosphate + Isopentenyl diphosphate <=> Geranylgeranyl diphosphate. trans,trans-Farnesyl diphosphate + Isopentenyl diphosphate <=> Diphosphate + Geranylgeranyl diphosphate (R02061, EC 2.5.1.29). Catalysed by geranylgeranyl diphosphate synthase, type II: G3256_18645.

Reaction sequence 9
1) L-Serine <=> O-Acetyl-L-serine. L-Serine + Acetyl-CoA <=> O-Acetyl-L-serine + CoA (R00586, EC 2.3.1.30). Catalysed by serine O-acetyltransferase: cysE (G3256_10145).
2) O-Acetyl-L-serine + Hydrogen sulfide <=> L-Cysteine. O-Acetyl-L-serine + Hydrogen sulfide <=> L-Cysteine + Acetate (R00897, EC 2.5.1.47). Catalysed by cysteine synthase: G3256_07880, G3256_12205.

Reaction sequence 10 (genes listed for only part of it)
1) 5-Phospho-alpha-D-ribose 1-diphosphate <=> 1-(5-Phospho-D-ribosyl)-ATP. 1-(5-Phospho-D-ribosyl)-ATP + Diphosphate <=> ATP + 5-Phospho-alpha-D-ribose 1-diphosphate (R01071, EC 2.4.2.17). Catalysed by ATP phosphoribosyltransferase: G3256_15540; ATP phosphoribosyltransferase regulatory subunit: G3256_15545.
2) 1-(5-Phospho-D-ribosyl)-ATP <=> Phosphoribosyl-AMP. 1-(5-Phospho-D-ribosyl)-ATP + H2O <=> Phosphoribosyl-AMP + Diphosphate (R04035, EC 3.6.1.31). Catalysed by phosphoribosyl-ATP pyrophosphohydrolase: G3256_05990.
3) Phosphoribosyl-AMP <=> 5-(5-Phospho-D-ribosylaminoformimino)-1-(5-phosphoribosyl)-imidazole-4-carboxamide. Phosphoribosyl-AMP + H2O <=> 5-(5-Phospho-D-ribosylaminoformimino)-1-(5-phosphoribosyl)-imidazole-4-carboxamide (R04037, EC 3.5.4.19). Catalysed by phosphoribosyl-AMP cyclohydrolase: hisI (G3256_09335).
4) 5-(5-Phospho-D-ribosylaminoformimino)-1-(5-phosphoribosyl)-imidazole-4-carboxamide <=> N-(5'-Phospho-D-1'-ribulosylformimino)-5-amino-1-(5''-phospho-D-ribosyl)-4-imidazolecarboxamide (R04640, EC 5.3.1.16). Catalysed by phosphoribosylformimino-5-aminoimidazole carboxamide ribotide isomerase: hisA (G3256_06000).
5) N-(5'-Phospho-D-1'-ribulosylformimino)-5-amino-1-(5''-phospho-D-ribosyl)-4-imidazolecarboxamide <=> D-erythro-1-(Imidazol-4-yl)glycerol 3-phosphate. N-(5'-Phospho-D-1'-ribulosylformimino)-5-amino-1-(5''-phospho-D-ribosyl)-4-imidazolecarboxamide + L-Glutamine <=> D-erythro-1-(Imidazol-4-yl)glycerol 3-phosphate + 1-(5'-Phosphoribosyl)-5-amino-4-imidazolecarboxamide + L-Glutamate (R04558, EC 4.3.2.10). Catalysed by imidazole glycerol-phosphate synthase subunit HisF: hisF (G3256_05995), hisF (G3256_17715); imidazole glycerol-phosphate synthase subunit HisH: hisH (G3256_06015), hisH (G3256_17720).
6) D-erythro-1-(Imidazol-4-yl)glycerol 3-phosphate <=> 3-(Imidazol-4-yl)-2-oxopropyl phosphate. D-erythro-1-(Imidazol-4-yl)glycerol 3-phosphate <=> 3-(Imidazol-4-yl)-2-oxopropyl phosphate + H2O (R03457, EC 4.2.1.19). Catalysed by imidazoleglycerol-phosphate dehydratase: hisB (G3256_06020).
7) 3-(Imidazol-4-yl)-2-oxopropyl phosphate <=> L-Histidinol phosphate. L-Histidinol phosphate + 2-Oxoglutarate <=> 3-(Imidazol-4-yl)-2-oxopropyl phosphate + L-Glutamate (R03243, EC 2.6.1.9). Catalysed by histidinol-phosphate aminotransferase: G3256_05360, G3256_14335.
8) L-Histidinol phosphate <=> L-Histidinol. Reaction R03013. No gene is listed for this step.
9) L-Histidinol <=> L-Histidinal. L-Histidinol + NAD+ <=> L-Histidinal + NADH + H+ (R03012, EC 1.1.1.23). Catalysed by histidinol dehydrogenase: hisD (G3256_16065).
10) L-Histidinal <=> L-Histidine. L-Histidinal + H2O + NAD+ <=> L-Histidine + NADH + H+ (R01163, EC 1.1.1.23). Catalysed by histidinol dehydrogenase: hisD.

Reaction sequence 11 (genes listed for only part of it)
1) L-Glutamate <=> L-Glutamyl-tRNA(Glu). tRNA(Glu) + L-Glutamate + ATP <=> L-Glutamyl-tRNA(Glu) + Diphosphate + AMP (R05578, EC 6.1.1.17). Catalysed by glutamyl-tRNA synthetase: G3256_02220, G3256_06990.
2) L-Glutamyl-tRNA(Glu) <=> (S)-4-Amino-5-oxopentanoate. Reaction R04109. No gene is listed for this step.
3) (S)-4-Amino-5-oxopentanoate <=> 5-Aminolevulinate. Reaction R02272. No gene is listed for this step.
4) 5-Aminolevulinate <=> Porphobilinogen. 2 5-Aminolevulinate <=> Porphobilinogen + 2 H2O (R00036, EC 4.2.1.24). Catalysed by porphobilinogen synthase: hemB (G3256_09090).
5) Porphobilinogen <=> Hydroxymethylbilane. 4 Porphobilinogen + H2O <=> Hydroxymethylbilane + 4 Ammonia (R00084, EC 2.5.1.61). Catalysed by hydroxymethylbilane synthase: hemC (G3256_16655).
6) Hydroxymethylbilane <=> Uroporphyrinogen III. Hydroxymethylbilane <=> Uroporphyrinogen III + H2O (R03165, EC 4.2.1.75). Catalysed by uroporphyrinogen-III synthase: G3256_00190.
7) Uroporphyrinogen III <=> Coproporphyrinogen III. Uroporphyrinogen III <=> Coproporphyrinogen III + 4 CO2 (R03197, EC 4.1.1.37). Catalysed by uroporphyrinogen decarboxylase: G3256_16650.
8) Coproporphyrinogen III <=> Protoporphyrinogen IX. Coproporphyrinogen III + Oxygen <=> Protoporphyrinogen IX + 2 CO2 + 2 H2O (R03220, EC 1.3.3.3). Catalysed by coproporphyrinogen III oxidase: hemF (G3256_16660). Alternatively: Coproporphyrinogen III + 2 S-Adenosyl-L-methionine <=> Protoporphyrinogen IX + 2 CO2 + 2 L-Methionine + 2 5'-Deoxyadenosine (R06895, EC 1.3.98.3). Catalysed by oxygen-independent coproporphyrinogen III oxidase: hemN (G3256_16740).
9) Protoporphyrinogen IX => Protoporphyrin. Protoporphyrinogen IX + 3 Quinone <=> Protoporphyrin + 3 Hydroquinone (R09489, EC 1.3.5.3). Catalysed by menaquinone-dependent protoporphyrinogen oxidase: G3256_16930. Alternatively: Protoporphyrinogen IX + 3 Acceptor <=> Protoporphyrin + 3 Reduced acceptor (R12605, EC 1.3.99.-). Catalysed by protoporphyrinogen IX oxidase: hemJ (G3256_00370).
10) Protoporphyrin <=> Heme. Protoporphyrin + Fe2+ <=> Heme + 2 H+ (R00310, EC 4.98.1.1). Catalysed by protoporphyrin/coproporphyrin ferrochelatase: G3256_00540.

Reaction sequence 12 (genes listed for only part of it)
1) GTP <=> 2,5-Diamino-6-(5-phospho-D-ribosylamino)pyrimidin-4(3H)-one. GTP + 4 H2O <=> Formate + 2,5-Diamino-6-(5-phospho-D-ribosylamino)pyrimidin-4(3H)-one + 2 Orthophosphate (R00425, EC 3.5.4.25). Catalysed by GTP cyclohydrolase II: ribA (G3256_01260); 3,4-dihydroxy 2-butanone 4-phosphate synthase / GTP cyclohydrolase II: ribB (G3256_05660).
2) 2,5-Diamino-6-(5-phospho-D-ribosylamino)pyrimidin-4(3H)-one <=> 5-Amino-6-(5'-phosphoribosylamino)uracil. 2,5-Diamino-6-(5-phospho-D-ribosylamino)pyrimidin-4(3H)-one + H2O <=> 5-Amino-6-(5'-phosphoribosylamino)uracil + Ammonia (R03459, EC 3.5.4.26). Catalysed by diaminohydroxyphosphoribosylaminopyrimidine deaminase / 5-amino-6-(5-phosphoribosylamino)uracil reductase: ribD (G3256_05635).
3) 5-Amino-6-(5'-phosphoribosylamino)uracil <=> 5-Amino-6-(5'-phospho-D-ribitylamino)uracil. 5-Amino-6-(5'-phospho-D-ribitylamino)uracil + NADP+ <=> 5-Amino-6-(5'-phosphoribosylamino)uracil + NADPH + H+ (R03458, EC 1.1.1.193). Catalysed by diaminohydroxyphosphoribosylaminopyrimidine deaminase / 5-amino-6-(5-phosphoribosylamino)uracil reductase: ribD.
4) 5-Amino-6-(5'-phospho-D-ribitylamino)uracil <=> 5-Amino-6-(1-D-ribitylamino)uracil. Reaction R07280. No gene is listed for this step.
5) New starting compound: D-Ribulose 5-phosphate <=> L-3,4-Dihydroxybutan-2-one 4-phosphate. D-Ribulose 5-phosphate <=> L-3,4-Dihydroxybutan-2-one 4-phosphate + Formate (R07281, EC 4.1.99.12). Catalysed by 3,4-dihydroxy 2-butanone 4-phosphate synthase / GTP cyclohydrolase II: ribB.
6) 5-Amino-6-(1-D-ribitylamino)uracil + L-3,4-Dihydroxybutan-2-one 4-phosphate <=> 6,7-Dimethyl-8-(D-ribityl)lumazine. 5-Amino-6-(1-D-ribitylamino)uracil + L-3,4-Dihydroxybutan-2-one 4-phosphate <=> 6,7-Dimethyl-8-(D-ribityl)lumazine + 2 H2O + Orthophosphate (R04457, EC 2.5.1.78). Catalysed by 6,7-dimethyl-8-ribityllumazine synthase: G3256_05665, G3256_17885.
7) 6,7-Dimethyl-8-(D-ribityl)lumazine <=> Riboflavin. 2 6,7-Dimethyl-8-(D-ribityl)lumazine <=> Riboflavin + 5-Amino-6-(1-D-ribitylamino)uracil (R00066, EC 2.5.1.9). Catalysed by riboflavin synthase: G3256_05655.
8) Riboflavin <=> FMN. ATP + Riboflavin <=> ADP + FMN (R00549, EC 2.7.1.26). Catalysed by riboflavin kinase / FMN adenylyltransferase: G3256_14215.
9) FMN <=> FAD. ATP + FMN <=> Diphosphate + FAD (R00161, EC 2.7.7.2). Catalysed by riboflavin kinase / FMN adenylyltransferase: G3256_14215.

Reaction sequence 13 (genes listed for only part of it)
1) L-Aspartate <=> 4-Phospho-L-aspartate. ATP + L-Aspartate <=> ADP + 4-Phospho-L-aspartate (R00480, EC 2.7.2.4). Catalysed by aspartate kinase: G3256_05160.
2) 4-Phospho-L-aspartate <=> L-Aspartate 4-semialdehyde. L-Aspartate 4-semialdehyde + Orthophosphate + NADP+ <=> 4-Phospho-L-aspartate + NADPH + H+ (R02291, EC 1.2.1.11). Catalysed by aspartate-semialdehyde dehydrogenase: G3256_01105.
3) L-Aspartate 4-semialdehyde <=> (2S,4S)-4-Hydroxy-2,3,4,5-tetrahydrodipicolinate. L-Aspartate 4-semialdehyde + Pyruvate <=> (2S,4S)-4-Hydroxy-2,3,4,5-tetrahydrodipicolinate + H2O (R10147, EC 4.3.3.7). Catalysed by 4-hydroxy-tetrahydrodipicolinate synthase: G3256_08220, G3256_14630, G3256_17190.
4) (2S,4S)-4-Hydroxy-2,3,4,5-tetrahydrodipicolinate <=> 2,3,4,5-Tetrahydrodipicolinate. 2,3,4,5-Tetrahydrodipicolinate + NAD+ + H2O <=> (2S,4S)-4-Hydroxy-2,3,4,5-tetrahydrodipicolinate + NADH + H+ (R04198, EC 1.17.1.8). Catalysed by 4-hydroxy-tetrahydrodipicolinate reductase: G3256_01490. Alternatively: 2,3,4,5-Tetrahydrodipicolinate + NADP+ + H2O <=> (2S,4S)-4-Hydroxy-2,3,4,5-tetrahydrodipicolinate + NADPH + H+ (R04199, EC 1.17.1.8). Catalysed by 4-hydroxy-tetrahydrodipicolinate reductase: G3256_01490.
5) 2,3,4,5-Tetrahydrodipicolinate <=> LL-2,6-Diaminoheptanedioate. Reaction R07613. No gene is listed for this step.
6) LL-2,6-Diaminoheptanedioate <=> meso-2,6-Diaminoheptanedioate (R02735, EC 5.1.1.7). Catalysed by diaminopimelate epimerase: G3256_17835.
7) meso-2,6-Diaminoheptanedioate <=> L-Lysine. meso-2,6-Diaminoheptanedioate <=> L-Lysine + CO2 (R00451, EC 4.1.1.20). Catalysed by diaminopimelate decarboxylase: lysA (G3256_15490).

Reaction sequence 14 (genes listed for only part of it)
1) L-Glutamyl-tRNA(Glu) <=> (S)-4-Amino-5-oxopentanoate. Reaction R04109. No gene is listed for this step.
2) (S)-4-Amino-5-oxopentanoate <=> 5-Aminolevulinate. Reaction R02272. No gene is listed for this step.
3) 5-Aminolevulinate <=> Porphobilinogen. Reaction R00036 (hemB), as in step 4 of reaction sequence 11.
4) Porphobilinogen <=> Hydroxymethylbilane. Reaction R00084 (hemC), as in step 5 of reaction sequence 11.
5) Hydroxymethylbilane <=> Uroporphyrinogen III. Reaction R03165 (G3256_00190), as in step 6 of reaction sequence 11.
6) Uroporphyrinogen III <=> Precorrin 2. 2 S-Adenosyl-L-methionine + Uroporphyrinogen III <=> 2 S-Adenosyl-L-homocysteine + Precorrin 2 (R03194, EC 2.1.1.107). Catalysed by uroporphyrin-III C-methyltransferase / precorrin-2 dehydrogenase / sirohydrochlorin ferrochelatase: cobA (G3256_09900); uroporphyrin-III C-methyltransferase: cobA (G3256_12310).
7) Precorrin 2 <=> Sirohydrochlorin. Precorrin 2 + NAD+ <=> Sirohydrochlorin + NADH + H+ (R03947, EC 1.3.1.76). Catalysed by uroporphyrin-III C-methyltransferase / precorrin-2 dehydrogenase / sirohydrochlorin ferrochelatase: cobA.
8) Sirohydrochlorin <=> Siroheme. Siroheme + 2 H+ <=> Fe2+ + Sirohydrochlorin (R02864, EC 4.99.1.4). Catalysed by uroporphyrin-III C-methyltransferase / precorrin-2 dehydrogenase / sirohydrochlorin ferrochelatase: cobA.

Reaction sequence 15 (genes listed for only part of it)
1) Acetyl-CoA + Oxaloacetate <=> Citrate. Citrate + CoA <=> Acetyl-CoA + H2O + Oxaloacetate (R00351, EC 2.3.3.1). Catalysed by citrate synthase: gltA (G3256_06985).
2) Citrate <=> cis-Aconitate. Citrate <=> cis-Aconitate + H2O (R01325, EC 4.2.1.3). Catalysed by aconitate hydratase: acnA (G3256_10400).
3) cis-Aconitate <=> Isocitrate. Isocitrate <=> cis-Aconitate + H2O (R01900, EC 4.2.1.3). Catalysed by aconitate hydratase: acnA.
4) Isocitrate <=> Glyoxylate. Reaction R00479. No gene is listed for this step.
5) Acetyl-CoA + Glyoxylate <=> (S)-Malate. (S)-Malate + CoA <=> Acetyl-CoA + H2O + Glyoxylate (R00472, EC 2.3.3.9). Catalysed by malate synthase: G3256_06400.
6) (S)-Malate <=> Oxaloacetate. (S)-Malate + NAD+ <=> Oxaloacetate + NADH + H+ (R00342, EC 1.1.1.37). Catalysed by malate dehydrogenase: mdh (G3256_15385).

Reaction sequence 16 (genes listed for only part of it)
1) Chorismate <=> 4-Hydroxybenzoate. Reaction R01302. No gene is listed for this step.
2) 4-Hydroxybenzoate + all-trans-Polyprenyl diphosphate <=> 4-Hydroxy-3-polyprenylbenzoate. all-trans-Polyprenyl diphosphate + 4-Hydroxybenzoate <=> 4-Hydroxy-3-polyprenylbenzoate + Diphosphate (R05000, EC 2.5.1.39). Catalysed by 4-hydroxybenzoate polyprenyltransferase: G3256_15620.
3) 4-Hydroxy-3-polyprenylbenzoate <=> 2-Polyprenylphenol. Reaction R04985. No gene is listed for this step.
4) 2-Polyprenylphenol <=> 2-Polyprenyl-6-hydroxyphenol. Reaction R08768. No gene is listed for this step.
5) 2-Polyprenyl-6-hydroxyphenol <=> 2-Polyprenyl-6-methoxyphenol. 2-Polyprenyl-6-hydroxyphenol + S-Adenosyl-L-methionine <=> 2-Polyprenyl-6-methoxyphenol + S-Adenosyl-L-homocysteine (R08769, EC 2.1.1.222). Catalysed by 2-polyprenyl-6-hydroxyphenyl methylase / 3-demethylubiquinone-9 3-methyltransferase: ubiG (G3256_00570).
6) 2-Polyprenyl-6-methoxyphenol <=> 2-Methoxy-6-all-trans-polyprenyl-1,4-benzoquinol. 2-Polyprenyl-6-methoxyphenol + Oxygen <=> 2-Methoxy-6-all-trans-polyprenyl-1,4-benzoquinol + H2O (R12658, EC 1.14.13.-). Catalysed by 2-octaprenyl-6-methoxyphenol hydroxylase: G3256_01290, G3256_12970.

The pathway described above: Biosynthesis of secondary metabolites - Roseobacter ponti
KEGG pathway rpon01110
Class: Pathway map
